One subsystem of Gut microbiome atlas model msp_1009, a genome-scale metabolic model of Senegalimassilia anaerobia (metagenomic species pangenome msp_1009): 60 reactions.
The model file names no subsystems; reactions are grouped by the subsystem or pathway that their identifiers have in BiGG, VMH, KEGG or MetaCyc, so a group may be only a fragment of its pathway.

1. ATP phosphohydrolase (protein-secreting), EC 3.6.1.3, 3.6.1.5, 3.6.1.8, 3.6.1.15, 3.6.3.1, 3.6.3.2, 3.6.3.3, 3.6.3.4, 3.6.3.5, 3.6.3.6, 3.6.3.7, 3.6.3.8, 3.6.3.9, 3.6.3.10, 3.6.3.11, 3.6.3.12, 3.6.3.14, 3.6.3.15, 3.6.3.16, 3.6.3.17, 3.6.3.18, 3.6.3.19, 3.6.3.20, 3.6.3.21, 3.6.3.22, 3.6.3.23, 3.6.3.24, 3.6.3.25, 3.6.3.26, 3.6.3.27, 3.6.3.28, 3.6.3.29, 3.6.3.30, 3.6.3.31, 3.6.3.32, 3.6.3.33, 3.6.3.34, 3.6.3.35, 3.6.3.36, 3.6.3.37, 3.6.3.38, 3.6.3.39, 3.6.3.40, 3.6.3.41, 3.6.3.42, 3.6.3.43, 3.6.3.44, 3.6.3.46, 3.6.3.47, 3.6.3.48, 3.6.3.49, 3.6.3.50, 3.6.3.51, 3.6.3.52, 3.6.3.53, 3.6.4.1, 3.6.4.2, 3.6.4.3, 3.6.4.4, 3.6.4.5, 3.6.4.6, 3.6.4.7, 3.6.4.8, 3.6.4.9, 3.6.4.10, 3.6.4.11, 3.6.1.-
   H2O + ATP -> ADP + Phosphate + H+  (cytosol)

2. ATP pyrophosphate-lyase (cyclizing), EC 4.6.1.1
   ATP -> PPi + cAMP  (cytosol)

3. ATP:AMP phosphotransferase, EC 2.7.4.3
   ATP + AMP <-> 2 ADP  (cytosol)

4. ATP:carbamate phosphotransferase, EC 2.7.2.2
   ATP + CO2 + NH3 <-> ADP + H+ + Carbamoylphosphate  (cytosol)

5. AMP phosphoribohydrolase, EC 3.2.2.4
   H2O + AMP <-> ribose-5-phosphate + Adenine  (cytosol)

6. AMP:pyrophosphate phosphoribosyltransferase, EC 2.4.2.7, 2.4.2.8
   PRPP + Adenine -> PPi + AMP  (cytosol)

7. Adenosine:orthophosphate ribosyltransferase, EC 2.4.2.1
   Phosphate + H+ + Adenosine <-> Adenine + Ribose 1-phosphate  (cytosol)

8. Deoxyadenosine:orthophosphate ribosyltransferase, EC 2.4.2.1, 2.4.2.4
   Phosphate + H+ + Deoxyadenosine <-> Adenine + deoxyribose-1-phosphate  (cytosol)

9. Deoxyguanosine:orthophosphate ribosyltransferase, EC 2.4.2.1, 2.4.2.4
   Phosphate + H+ + Deoxyguanosine <-> Guanine + deoxyribose-1-phosphate  (cytosol)

10. GMP:pyrophosphate phosphoribosyltransferase, EC 2.4.2.7, 2.4.2.8, 2.4.2.22
   PRPP + Guanine -> PPi + GMP  (cytosol)

11. ATP:(d)GMP phosphotransferase, EC 2.7.4.8
   ATP + GMP <-> ADP + GDP  (cytosol)

12. Guanosine 5'-monophosphate phosphohydrolase, EC 3.1.3.5, 3.1.3.5
   H2O + GMP -> Phosphate + H+ + Guanosine  (cytosol)

13. guanosine:orthophosphate ribosyltransferase, EC 2.4.2.1, 2.4.2.15
   Phosphate + H+ + Guanosine <-> Guanine + Ribose 1-phosphate  (cytosol)

14. inosine:orthophosphate ribosyltransferase, EC 2.4.2.1, 2.4.2.15
   Phosphate + H+ + Inosine <-> HYXN + Ribose 1-phosphate  (cytosol)

15. IMP:pyrophosphate phosphoribosyltransferase, EC 2.4.2.8
   PRPP + HYXN -> PPi + IMP  (cytosol)

16. Inosine 5'-monophosphate phosphohydrolase, EC 3.1.3.5, 3.1.3.5
   H2O + IMP -> Phosphate + H+ + Inosine  (cytosol)

17. IMP 1,2-hydrolase (decyclizing), EC 3.5.4.10
   H2O + IMP <-> FAICAR  (cytosol)

18. IMP:NAD+ oxidoreductase, EC 1.1.1.205
   H2O + NAD + IMP <-> NADH + H+ + XMP  (cytosol)

19. Xanthosine-5'-phosphate:ammonia ligase (AMP-forming), EC 6.3.4.1, 6.3.5.2
   ATP + NH3 + XMP <-> PPi + AMP + H+ + GMP  (cytosol)

20. Xanthosine-5'-phosphate:L-glutamine amido-ligase (AMP-forming), EC 6.3.5.2
   H2O + ATP + L-Glutamine + XMP -> PPi + AMP + L-Glutamate + H+ + GMP  (cytosol)

21. Xanthosine 5'-phosphate phosphohydrolase, EC 3.1.3.5, 3.1.3.5
   H2O + XMP -> Phosphate + H+ + Xanthosine  (cytosol)

22. Xanthosine:orthophosphate ribosyltransferase, EC 2.4.2.1
   Phosphate + H+ + Xanthosine <-> XAN + Ribose 1-phosphate  (cytosol)

23. Xanthine:NAD+ oxidoreductase, EC 1.17.1.4, 1.1.1.204
   H2O + NAD + HYXN <-> NADH + H+ + XAN  (cytosol)

24. xanthine:NAD+ oxidoreductase, EC 1.17.1.4, 1.1.1.204
   H2O + NAD + XAN -> NADH + H+ + Urate  (cytosol)

25. XMP:pyrophosphate phosphoribosyltransferase, EC 2.4.2.22, 2.4.2.8
   PRPP + XAN -> PPi + XMP  (cytosol)

26. IMP:L-aspartate ligase (GDP-forming), EC 6.3.4.4
   GTP + L-Aspartate + IMP <-> Phosphate + GDP + 2 H+ + Adenylosuccinate  (cytosol)

27. N6-(1,2-Dicarboxyethyl)AMP AMP-lyase, EC 4.3.2.2
   Adenylosuccinate <-> AMP + Fumarate  (cytosol)

28. 1-(5'-Phosphoribosyl)-5-amino-4-(N-succinocarboxamide)-imidazole, EC 4.3.2.2
   SAICAR <-> Fumarate + AICAR  (cytosol)

29. 10-Formyltetrahydrofolate:5'-phosphoribosyl-5-amino-4-, EC 2.1.2.3
   10-Formyltetrahydrofolate + AICAR -> Tetrahydrofolate + FAICAR  (cytosol)

30. Deoxyinosine:orthophosphate ribosyltransferase, EC 2.4.2.1, 2.4.2.4
   Phosphate + H+ + Deoxyinosine <-> HYXN + deoxyribose-1-phosphate  (cytosol)

31. Adenosine 5'-monophosphate phosphohydrolase, EC 3.1.3.5, 3.1.3.5
   H2O + AMP -> Phosphate + H+ + Adenosine  (cytosol)

32. ATP:nucleoside-diphosphate phosphatransferase, EC 2.7.4.6
   ATP + GDP <-> ADP + GTP  (cytosol)

33. ATP:nucleoside-diphosphate phosphatransferase, EC 2.7.4.6
   ATP + NDP <-> ADP + NTP  (cytosol)

34. Guanosine 5'-triphosphate pyrophosphohydrolase, EC 3.6.1.8, 3.6.1.19
   H2O + GTP -> PPi + GMP  (cytosol)

35. ATP:GTP 3'-pyrophosphotransferase, EC 2.7.6.5
   ATP + GTP -> AMP + Guanosine 5'-triphosphate,3'-diphosphate  (cytosol)

36. Guanosine 3'-diphosphate 5'-triphosphate 5'-phosphohydrolase, EC 3.6.1.11, 3.6.1.40
   H2O + Guanosine 5'-triphosphate,3'-diphosphate -> Phosphate + H+ + Guanosine 3',5'-bis(diphosphate)  (cytosol)

37. GTP:pyruvate O2-phosphotransferase, EC 2.7.1.40
   GDP + Phosphoenolpyruvate -> Pyruvate + GTP  (cytosol)

38. GTP pyrophosphate-lyase (cyclizing), EC 4.6.1.1, 4.6.1.2
   GTP -> PPi + cGMP  (cytosol)

39. ATP:nucleoside-diphosphate phosphatransferase, EC 2.7.4.6
   ATP + IDP <-> ADP + ITP  (cytosol)

40. Inosine 5'-triphosphate pyrophosphohydrolase, EC 3.6.1.8, 3.6.1.19
   H2O + ITP -> PPi + IMP  (cytosol)

41. ADPribose ribophosphohydrolase, EC 3.6.1.13
   H2O + ADPribose -> AMP + ribose-5-phosphate  (cytosol)

42. 5-Phosphoribosylamine:pyrophosphate phosphoribosyltransferase, EC 2.4.2.14
   H2O + L-Glutamine + PRPP -> PPi + L-Glutamate + 5-Phosphoribosylamine  (cytosol)

43. 5-Phospho-D-ribosylamine:glycine ligase (ADP-forming), EC 6.3.4.13
   ATP + Glycine + 5-Phosphoribosylamine -> ADP + Phosphate + H+ + GAR  (cytosol)

44. Allantoate amidinohydrolase, EC 3.5.3.4
   Urea + Ureidoglycolate -> H2O + Allantoate  (cytosol)

45. allantoate amidinohydrolase (decarboxylating), EC 3.5.3.9
   H2O + 2 H+ + Allantoate -> CO2 + NH3 + Ureidoglycine  (cytosol)

46. XTP pyrophosphohydrolase, EC 3.6.1.19
   H2O + XTP -> PPi + XMP  (cytosol)

47. ATP:nucleoside-diphosphate phosphatransferase, EC 2.7.4.6
   ATP + dIDP <-> ADP + dITP  (cytosol)

48. 2'-Deoxyinosine-5'-triphosphate pyrophosphohydrolase, EC 3.6.1.19
   H2O + dITP -> PPi + dIMP  (cytosol)

49. 1-(5'-Phosphoribosyl)-5-amino-4-imidazolecarboxamide:pyrophosphate, EC 2.4.2.7
   PRPP + 5-Amino-4-imidazolecarboxyamide -> PPi + AICAR  (cytosol)

50. 5'-Phosphoribosylformylglycinamide:L-glutamine amido-ligase, EC 6.3.5.3
   H2O + ATP + L-Glutamine + N-Formyl-GAR -> ADP + Phosphate + L-Glutamate + H+ + 5'-Phosphoribosylformylglycinamidine  (cytosol)

51. 2-(Formamido)-N1-(5-phosphoribosyl)acetamidine cyclo-ligase, EC 6.3.3.1
   ATP + 5'-Phosphoribosylformylglycinamidine <-> ADP + Phosphate + H+ + AIR  (cytosol)

52. 1-(5-Phosphoribosyl)-5-amino-4-carboxyimidazole:L-aspartate ligase, EC 6.3.2.6
   ATP + L-Aspartate + 5'-Phosphoribosyl-4-carboxy-5-aminoimidazole -> ADP + Phosphate + 2 H+ + SAICAR  (cytosol)

53. 5-carboxyamino-1-(5-phospho-D-ribosyl)imidazole carboxymutase, EC 5.4.99.18
   5'-Phosphoribosyl-4-carboxy-5-aminoimidazole -> H+ + 5-phosphoribosyl-5-carboxyaminoimidazole  (cytosol)

54. Ribonucleotide reductase: GTP, EC 1.17.4.2
   GTP + trdrd -> H2O + dGTP + trdox  (cytosol)

55. 2'-Deoxyguanosine 5'-triphosphate pyrophosphohydrolase, EC 3.6.1.19
   H2O + dGTP -> PPi + dGMP  (cytosol)

56. 2'-Deoxyguanosine 5'-monophosphate phosphohydrolase, EC 3.1.3.5, 3.1.3.5
   H2O + dGMP -> Phosphate + H+ + Deoxyguanosine  (cytosol)

57. dGTP triphosphohydrolase, EC 3.1.5.1
   H+ + Deoxyguanosine + Triphosphate -> H2O + dGTP  (cytosol)

58. ATP:nucleoside-diphosphate phosphatransferase, EC 2.7.4.6
   ATP + dGDP <-> ADP + dGTP  (cytosol)

59. ATP:(d)GMP phosphotransferase, EC 2.7.4.12, 2.7.4.8
   ATP + dGMP <-> ADP + dGDP  (cytosol)

60. dATP:pyruvate O2-phosphotransferase, EC 2.7.1.40
   Phosphoenolpyruvate + dGDP -> Pyruvate + dGTP  (cytosol)

Subsystem: Purine metabolism